One subsystem of Enterococcus faecium 504 (maitevs/proyecto_redes), a genome-scale metabolic model of Enterococcus faecium 504: 55 reactions and 55 genes.
The model file names no subsystems; reactions are grouped by the subsystem or pathway that their identifiers have in BiGG, VMH, KEGG or MetaCyc, so a group may be only a fragment of its pathway.

1. Gamma-Glutamylcysteine Synthetase, EC 6.3.2.2
   ATP-energy + L-cysteine + L-glutamate -> ADP + Gamma-L-glutamyl-L-cysteine + H+ + phosphate  (cytosol)
   Genes: HMPREF1347_RS10220

2. Glutathione Synthetase, EC 6.3.2.3
   ATP-energy + Glycine + Gamma-L-glutamyl-L-cysteine -> ADP + phosphate + Reduced glutathione  (cytosol)
   Genes: HMPREF1347_RS10220

3. Pyridoxal Kinase, EC 2.7.1.35
   ATP-energy + Pyridoxal -> ADP + H+ + Pyridoxal 5-phosphate  (cytosol)
   Genes: 1134805_3_1370_12_peg

4. Isopentenyl-Diphosphate D-Isomerase, EC 5.3.3.2
   Isopentenyl diphosphate <-> Dimethylallyl diphosphate  (cytosol)
   Genes: HMPREF1347_RS12185

5. Dimethylallyltranstransferase, EC 2.5.1.1
   Dimethylallyl diphosphate + Isopentenyl diphosphate -> Diphosphate + Geranyl diphosphate + H+  (cytosol)
   Genes: unknown genes and HMPREF1347_RS12540

6. Geranyltranstransferase, EC 2.5.1.10
   Geranyl diphosphate + Isopentenyl diphosphate -> Farnesyl diphosphate + Diphosphate  (cytosol)
   Genes: unknown genes and HMPREF1347_RS12540) or HMPREF1347_RS12540

7. Undecaprenyl diphosphate synthase, EC 2.5.1, 2.5.1.31, 2.5.1.
   Farnesyl diphosphate + 8 Isopentenyl diphosphate -> 8 Diphosphate + Undecaprenyl diphosphate  (cytosol)
   Genes: HMPREF1347_RS16000

8. Cobinamide adenyltransferase, EC 2.5.1.17
   ATP-energy + Cobinamide + H+ <-> Adenosyl cobinamide + Triphosphate(5-)  (cytosol)

9. Adenosyl cobinamide kinase, EC 2.7.1.156
   Adenosyl cobinamide + ATP-energy -> Adenosyl cobinamide phosphate + ADP + H+  (cytosol)
   Genes: HMPREF1347_RS05140

10. Adenosyl cobinamide phosphate guanyltransferase, EC 2.7.7.62
   Adenosyl cobinamide phosphate + GTP + H+ -> Adenosine-GDP-cobinamide + Diphosphate  (cytosol)

11. Adenosylcobalamin 5-phosphate synthase, EC 2.7.8.26
   Adenosine-GDP-cobinamide + N1-(alpha-D-ribosyl)-5,6-dimethylbenzimidazole -> Adenosylcobalamin + GMP + H+  (cytosol)

12. Nicotinate-nucleotide dimethylbenzimidazole phosphoribosyltransferase, EC 2.4.2.21
   5,6-Dimethylbenzimidazole + Nicotinate-D-ribonucleotide -> N1-(5-Phospho-alpha-D-ribosyl)-5,6-dimethylbenzimidazole + H+ + Nicotinate  (cytosol)

13. Alpha-ribazole 5-phosphate phosphatase, EC 3.1.3.73
   N1-(5-Phospho-alpha-D-ribosyl)-5,6-dimethylbenzimidazole + H2O -> phosphate + N1-(alpha-D-ribosyl)-5,6-dimethylbenzimidazole  (cytosol)

14. 2-octaprenyl-6-methoxyphenol hydroxylase (anaerobic)
   2-Octaprenyl-6-methoxyphenol + 2 ATP-energy + 3 H2O + NAD+ -> 2-Octaprenyl-6-methoxy-1,4-benzoquinol + 2 ADP + 3 H+ + NADH + 2 phosphate  (cytosol)

15. 2-Octaprenyl-6-methoxy-benzoquinol methylase, EC 2.1.1.201
   2-Octaprenyl-6-methoxy-1,4-benzoquinol + S-Adenosyl-L-methionine -> 2-Octaprenyl-3-methyl-6-methoxy- 1,4-benzoquinol + S-Adenosyl-L-homocysteine + H+  (cytosol)

16. 2-Octaprenyl-3-methyl-6-methoxy-1,4-benzoquinol hydroxylase (anaerobic)
   2-Octaprenyl-3-methyl-6-methoxy- 1,4-benzoquinol + 2 ATP-energy + 3 H2O + NAD+ -> 2-Octaprenyl-3-methyl-5-hydroxy-6-methoxy-1,4-benzoquinol + 2 ADP + 3 H+ + NADH + 2 phosphate  (cytosol)

17. 3-Dimethylubiquinonol 3-methyltransferase, EC 2.1.1.64
   2-Octaprenyl-3-methyl-5-hydroxy-6-methoxy-1,4-benzoquinol + S-Adenosyl-L-methionine -> S-Adenosyl-L-homocysteine + H+ + Ubiquinol-8  (cytosol)

18. Oxygen Independent coproporphyrinogen-III oxidase, EC 1.3.98.3, 1.3.99.22
   2 S-Adenosyl-L-methionine + Coproporphyrinogen III -> 2 CO2 + 2 5-Deoxyadenosine + 2 L-methionine + Protoporphyrinogen IX  (cytosol)

19. 5-deoxyadenosine nuclosidase
   5-Deoxyadenosine + H2O -> 5-deoxyribose + Adenine  (cytosol)

20. Acyl-carrier protein synthase, EC 2.7.8.7
   Apoprotein [Acyl Carrier Protein] + CoA -> Acyl carrier protein + H+ + Adenosine 3,5-bismonophosphate(4-)  (cytosol)
   Genes: HMPREF1347_RS12080

21. Coproporphyrinogen Oxidase (O2 Required), EC 1.3.3.3
   Coproporphyrinogen III + 2 H+ + O2 -> 2 CO2 + 2 H2O + Protoporphyrinogen IX  (cytosol)
   Genes: HMPREF1347_RS13515

22. Dihydrofolate synthase, EC 6.3.2.12, 6.3.2.17
   ATP-energy + Dihydropteroate + L-glutamate -> ADP + 7,8-Dihydrofolate + H+ + phosphate  (cytosol)
   Genes: 1134805_3_2387_11_19_peg

23. Dihydrofolate Reductase, EC 1.5.1.3
   7,8-Dihydrofolate + H+ + NADPH <-> NADP+ + 5,6,7,8-Tetrahydrofolate  (cytosol)
   Genes: 1134805_3_1576_12_peg or 1134805_3_2488_12_peg or 1134805_3_2643_12_peg

24. Dephospho Coenzyme A Kinase, EC 2.7.1.24
   ATP-energy + Dephospho-CoA -> ADP + CoA + H+  (cytosol)
   Genes: 1134805_3_1145_12_peg

25. Erythrose 4-phosphate dehydrogenase, EC 1.2.1.72
   D-Erythrose 4-phosphate + H2O + NAD+ <-> 4-Phospho-D-erythronate + 2 H+ + NADH  (cytosol)
   Genes: 1134805_3_1688_peg or 1134805_3_2242_peg

26. Erythronate 4-phosphate (4per) dehydrogenase, EC 1.1.1.290
   4-Phospho-D-erythronate + NAD+ <-> H+ + NADH + 2-Oxo-3-hydroxy-4-phosphobutanoate  (cytosol)
   Genes: 1134805_3_1966_4_peg or 1134805_3_322_4_peg

27. Glutamyl-tRNA synthetase, EC 6.1.1, 6.1.1.17, 6.1.1.24
   ATP-energy + L-glutamate + TRNA (Glu) -> AMP + L-Glutamyl-tRNA(Glu) + Diphosphate  (cytosol)
   Genes: HMPREF1347_RS14750

28. GTP diphosphokinase, EC 2.7.6.5
   ATP-energy + GTP -> AMP + Guanosine 3-diphosphate 5-triphosphate + H+  (cytosol)
   Genes: HMPREF1347_RS05975 or HMPREF1347_RS06080 or E6A31_RS11775 or yjbM

29. Hydroxymethylpyrimidine kinase (ATP), EC 2.7.1.49
   4-Amino-5-hydroxymethyl-2-methylpyrimidine + ATP-energy -> 4-Amino-2-methyl-5-phosphomethylpyrimidine + ADP + H+  (cytosol)
   Genes: HMPREF1347_RS15175

30. Phosphomethylpyrimidine kinase, EC 2.7.4.7
   4-Amino-2-methyl-5-phosphomethylpyrimidine + ATP-energy -> 2-Methyl-4-amino-5-hydroxymethylpyrimidine diphosphate + ADP  (cytosol)
   Genes: 1134805_3_2431_18_peg

31. 2-C-methyl-D-erythritol 4-phosphate cytidylyltransferase, EC 2.7.7.60
   2-C-methyl-D-erythritol 4-phosphate + CTP + H+ -> 4-(cytidine 5-diphospho)-2-C-methyl-D-erythritol + Diphosphate  (cytosol)
   Genes: WP_002297058.1 or WP_025478283.1 or HMPREF1347_RS12845

32. 4-(cytidine 5-diphospho)-2-C-methyl-D-erythritol kinase, EC 2.7.1.148
   4-(cytidine 5-diphospho)-2-C-methyl-D-erythritol + ATP-energy -> 2-phospho-4-(cytidine 5-diphospho)-2-C-methyl-D-erythritol + ADP + H+  (cytosol)
   Genes: HMPREF1347_RS14655

33. NAD Kinase, EC 2.7.1.23
   ATP-energy + NAD+ -> ADP + H+ + NADP+  (cytosol)
   Genes: WP_002318543.1 or HMPREF1347_RS06085

34. NAD synthase (nh3), EC 6.3.1.5, 6.3.5.1
   ATP-energy + Deamino-NAD+ + Ammonium -> AMP + H+ + NAD+ + Diphosphate  (cytosol)
   Genes: 1134805_3_678_peg

35. Octaprenyl-hydroxybenzoate decarboxylase, EC 4.1.1.98
   3-Octaprenyl-4-hydroxybenzoate + H+ -> 2-Octaprenylphenol + CO2  (cytosol)
   Genes: 1134805_3_1524_6_peg

36. 2-Octaprenylphenol hydroxylase (anaerobic)
   2-Octaprenylphenol + 2 ATP-energy + 3 H2O + NAD+ -> 2-Octaprenyl-6-hydroxyphenol + 2 ADP + 3 H+ + NADH + 2 phosphate  (cytosol)

37. Pantothenate Kinase, EC 2.7.1.33
   ATP-energy + (R)-Pantothenate -> D-4-Phosphopantothenate + ADP + H+  (cytosol)
   Genes: 1134805_3_1488_7_peg

38. Phosphopantothenoylcysteine Decarboxylase, EC 4.1.1.36
   N-((R)-4-Phosphopantothenoyl)-L-cysteine + H+ -> CO2 + Pantetheine 4-phosphate  (cytosol)
   Genes: 1134805_3_2562_peg

39. Riboflavin Kinase, EC 2.7.1.26
   ATP-energy + Riboflavin -> ADP + FMN + H+  (cytosol)
   Genes: 1134805_3_2595_17_19_peg

40. FMN Adenylyltransferase, EC 2.7.7.2
   ATP-energy + FMN -> Diphosphate + FAD  (cytosol)
   Genes: 1134805_3_2595_17_19_peg

41. Isochorismate synthase, EC 5.4.4.2
   Chorismate <-> Isochorismate  (cytosol)

42. Isochorismatase, EC 3.3.2.1
   H2O + Isochorismate -> 2,3-Dihydro-2,3-dihydroxybenzoate + Pyruvate  (cytosol)
   Genes: WP_002318487.1 or WP_002318533.1 or HMPREF1347_RS09670 or HMPREF1347_RS15645 or WP_002377713.1 or WP_025478215.1

43. 1-deoxy-D-xylulose 5-phosphate synthase, EC 2.2.1.7
   Glyceraldehyde 3-phosphate + H+ + Pyruvate -> CO2 + 1-deoxy-D-xylulose 5-phosphate  (cytosol)
   Genes: 1134805_3_1312_peg

44. Thiazole phosphate synthesis
   ATP-energy + L-cysteine + 1-deoxy-D-xylulose 5-phosphate + L-tyrosine -> 4-Hydroxy-benzyl alcohol + 4-Methyl-5-(2-phosphoethyl)-thiazole + L-alanine + AMP + CO2 + H2O + Diphosphate  (cytosol)
   Genes: unknown genes and (HMPREF1347_RS14950 or E6A31_RS02355 or HMPREF1347_RS05395 or WP_002375563.1 or E6A31_RS02360) and unknown genes

45. Nicotinamidase, EC 3.5.1.19
   H2O + Nicotinamide -> Nicotinate + Ammonium  (cytosol)
   Genes: HMPREF1347_RS07010

46. O-succinylbenzoate-CoA synthase, EC 4.2.1.113
   2-Succinyl-6-hydroxy-2,4-cyclohexadiene-1-carboxylate -> H2O + O-Succinylbenzoate  (cytosol)

47. O-succinylbenzoate-CoA ligase, EC 6.2.1.26
   ATP-energy + CoA + O-Succinylbenzoate -> AMP + Diphosphate + O-Succinylbenzoyl-CoA  (cytosol)

48. Naphthoate synthase, EC 4.1.3.36
   O-Succinylbenzoyl-CoA -> CoA + 1,4-Dihydroxy-2-naphthoate  (cytosol)

49. 1,4-dihydroxy-2-naphthoate octaprenyltransferase, EC 2.5.1.74
   All-trans-Octaprenyl diphosphate + 1,4-Dihydroxy-2-naphthoate -> CO2 + Diphosphate + 2-Demethylmenaquinol 8  (cytosol)

50. S-adenosylmethione:2-demthylmenaquinole methyltransferase (menaquinone 8), EC 2.1.1.163
   2-Demethylmenaquinol 8 + S-Adenosyl-L-methionine -> S-Adenosyl-L-homocysteine + H+ + Menaquinol 8  (cytosol)

51. 1,4-dihydroxy-2-naphthoate octaprenyltransferase
   1,4-Dihydroxy-2-naphthoate + All-trans-Octaprenyl diphosphate -> 2-Demethylmenaquinone 8 + CO2 + H+ + Diphosphate  (cytosol)
   Genes: 1134805_3_1726_peg

52. Nicotinamide-nucleotide adenylyltransferase, EC 2.7.7.1, 2.7.7.18
   ATP-energy + H+ + NMN -> NAD+ + Diphosphate  (cytosol)
   Genes: HMPREF1347_RS08135

53. 2-dehydropantoate 2-reductase, EC 1.1.1.169
   2-Dehydropantoate + H+ + NADPH -> NADP+ + (R)-Pantoate  (cytosol)
   Genes: 1134805_3_2004_peg or 1134805_3_852_peg

54. Flavin reductase (NAD), EC 1.5.1.36, 1.5.1.41
   H+ + NADH + Riboflavin -> NAD+ + Reduced riboflavin  (cytosol)
   Genes: HMPREF1347_RS12525

55. Thiamine-phosphate kinase, EC 2.7.4.16
   ATP-energy + Thiamin monophosphate -> ADP + Thiamine diphosphate  (cytosol)
   Genes: HMPREF1347_RS12190 or WP_002377004.1

Subsystem: Cofactor and Prosthetic Group Biosynthesis